Roseibacterium-elongatum (paromita98/RECONSTRUCTION-OF-GENOME-SCALE-METABOLIC-MODEL): beta-alanine biosynthesis II
Organism: Roseicyclus elongatus
16 reactions and 11 genes.

reaction | equation | compartment | EC | gene rule | PMID
rxn00674_c0: Propanoate:CoA ligase (AMP-forming) | ATP + CoA + Propionate → PPi + H+ + AMP + Propionyl-CoA | cytosol | 6.2.1.17 | NZ_CP004372_1_3227041_3228984 or NZ_CP004372_1_3516932_3515064 or NZ_CP004372_1_549935_551833 | -
rxn00872_c0: Butanoyl-CoA:oxygen 2-oxidoreductase | Crotonyl-CoA + FADH2 → H+ + FAD + Butyryl-CoA | cytosol | 1.3.8.1 | NZ_CP004372_1_3497864_3499636 or NZ_CP004372_1_656269_654821 | -
rxn00986_c0: ATP:propanoate adenylyltransferase | ATP + Propionate → PPi + Propionyladenylate | cytosol | 6.2.1.17 | NZ_CP004372_1_3227041_3228984 or NZ_CP004372_1_3516932_3515064 or NZ_CP004372_1_549935_551833 | -
rxn00675_c0: Propionyladenylate:CoA propionyltransferase | CoA + Propionyladenylate → H+ + AMP + Propionyl-CoA | cytosol | 6.2.1.17 | NZ_CP004372_1_3227041_3228984 or NZ_CP004372_1_3516932_3515064 or NZ_CP004372_1_549935_551833 | -
rxn01923_c0: 2-Methylpropanoyl-CoA:oxygen 2,3-oxidoreductase | O2 + 2 Isobutyryl-CoA → 2 H2O + 2 Methacrylyl-CoA | cytosol | 1.3.8.1 | NZ_CP004372_1_3497864_3499636 or NZ_CP004372_1_656269_654821 | -
rxn02181_c0: 3-Hydroxypropionyl-CoA hydro-lyase | 3-Hydroxypropanoyl-CoA ⇌ H2O + Acrylyl-CoA | cytosol | 4.2.1.17 | NZ_CP004372_1_2295820_2297709 or NZ_CP004372_1_3503042_3505219 | -
rxn02260_c0: rxn02260 | H2O + 3-Hydroxypropanoyl-CoA → 2 H+ + CoA + Hydracrylic acid | cytosol | 3.1.2.4 | NZ_CP004372_1_2985155_2986177 | -
rxn01174_c0: 3-hydroxypropanoate:NAD+ oxidoreductase | NAD + Hydracrylic acid ⇌ H+ + NADH + 3-Oxopropanoate | cytosol | 1.1.1.59 | NZ_CP004372_1_107538_106342 or NZ_CP004372_1_2197065_2195413 | -
rxn00656_c0: L-Alanine:3-oxopropanoate aminotransferase | L-Alanine + 3-Oxopropanoate ⇌ Pyruvate + beta-Alanine | cytosol | 2.6.1.18 | NZ_CP004372_1_3240698_3239409 | -
rxn02925_c0: L-Alanine:3-oxopropanoate aminotransferase | L-Alanine + 3-Oxo-2-methylpropanoate ⇌ Pyruvate + L-3-Amino-isobutyrate | cytosol | 2.6.1.18 | NZ_CP004372_1_3240698_3239409 | -
rxn02261_c0: rxn02261 | H2O + 3-Hydroxypropanoyl-CoA → 2 H+ + CoA + Hydracrylic acid | cytosol | 3.1.2.4 | NZ_CP004372_1_2985155_2986177 | -
rxn02268_c0: (S)-2-methylbutanoyl-CoA:oxygen 2,3-oxidoreductase | O2 + 2 2-Methylbutyryl-CoA → 2 H2O + 2 Tiglyl-CoA | cytosol | 1.3.8.1 | NZ_CP004372_1_3497864_3499636 or NZ_CP004372_1_656269_654821 | -
rxn02406_c0: 3-Hydroxy-2-methylpropanoyl-CoA hydrolase | H2O + 3-Hydroxyisobutyryl-CoA → 2 H+ + CoA + 3-Hydroxyisobutyrate | cytosol | 3.1.2.4 | NZ_CP004372_1_2985155_2986177 | -
rxn03251_c0: Hexanoyl-CoA:(acceptor) 2,3-oxidoreductase | H+ + FAD + Hexanoyl-CoA ⇌ FADH2 + (2E)-Hexenoyl-CoA | cytosol | 1.3.8.8 | NZ_CP004372_1_3497864_3499636 or NZ_CP004372_1_656269_654821 | -
rxn03433_c0: (S)-3-Hydroxyisobutyryl-CoA hydrolase | H2O + (S)-3-Hydroxyisobutyryl-CoA → H+ + CoA + 3-Hydroxyisobutyrate | cytosol | 3.1.2.4 | NZ_CP004372_1_2985155_2986177 | -
rxn15401_c0: 3-Hydroxy-2-methylpropanoyl-CoA hydrolase | H2O + 3-Hydroxyisobutyryl-CoA → 2 H+ + CoA + (2R)-3-hydroxy-2-methylpropanoate | cytosol | 3.1.2.4 | NZ_CP004372_1_2985155_2986177 | -